AGORA2 Bacteroides uniformis CL03T12C37: genome-scale metabolic model of Bacteroides uniformis CL03T12C37 (version 2.01)
AGORA2 reconstructs the metabolism of human-associated microbes: drafts from KBase/ModelSEED refined with the DEMETER pipeline (Heinken et al. 2023, PMID 36658342).

The model has 3062 reactions, 2740 metabolites and 1216 genes. Metabolites by compartment: cytosol 1810, extracellular space 465, periplasm 465.

Subsystems (reactions, genes):
- Transport, periplasmatic: 901, 0
- Exchange/demand reaction: 480, 134
- Drug metabolism: 356, 4
- Glycerophospholipid metabolism: 144, 54
- Fatty acid synthesis: 117, 23
- Nucleotide interconversion: 57, 46
- Cell wall biosynthesis: 37, 31
- Xenobiotics metabolism: 33, 24
- Starch and sucrose metabolism: 31, 70
- Folate metabolism: 31, 47
- Lipopolysaccharide biosynthesis: 30, 20
- Valine, leucine, and isoleucine metabolism: 27, 19
- Vitamin B12 metabolism: 27, 20
- Glycolysis/gluconeogenesis: 27, 47
- Arginine and proline metabolism: 26, 42
- Pentose and glucuronate interconversions: 26, 55
- Pentose phosphate pathway: 25, 42
- Aminosugar metabolism: 22, 44
- Fructose and mannose metabolism: 22, 41
- Methionine and cysteine metabolism: 22, 30
- Glycine, serine, alanine, and threonine metabolism: 20, 27
- Phenylalanine metabolism: 20, 25
- Pyruvate metabolism: 19, 26
- Peptide metabolism: 19, 5
- Plant polysaccharide degradation: 18, 19
- NAD metabolism: 18, 25
- Biotin metabolism: 17, 7
- Citric acid cycle: 17, 20
- Ubiquinone and other terpenoid-quinone biosynthesis: 17, 8
- Reactions with no subsystem: 17, 11
- Histidine metabolism: 16, 22
- Fatty acid oxidation: 16, 14
- Terpenoid backbone biosynthesis: 16, 17
- Vitamin B6 metabolism: 15, 16
- Tryptophan metabolism: 14, 15
- Purine catabolism: 14, 15
- Pyrimidine catabolism: 14, 16
- Galactose metabolism: 14, 51
- Vitamin B2 metabolism: 14, 16
- Lysine metabolism: 13, 15
- CoA synthesis: 13, 15
- Propanoate metabolism: 12, 33
- Miscellaneous: 12, 29
- Purine synthesis: 12, 15
- Thiamine metabolism: 12, 21
- Flavonoid, isoflavonoid, and polyphenol metabolism: 12, 12
- Tyrosine metabolism: 11, 32
- Glutamate metabolism: 11, 22
- Pyrimidine synthesis: 11, 21
- Inositol phosphate metabolism: 11, 12
- Alanine and aspartate metabolism: 10, 14
- Urea cycle: 10, 13
- Nucleotide sugar metabolism: 8, 14
- Glyoxylate and dicarboxylate metabolism: 7, 11
- Sulfur metabolism: 7, 14
- N-glycan degradation: 7, 64
- Sphingolipid metabolism: 7, 59
- Bile acid metabolism: 7, 2
- Caffeine metabolism: 5, 2
- Beta-alanine metabolism: 5, 10
- Cholesterol metabolism: 5, 4
- Zeatin biosynthesis: 4, 4
- Methane metabolism: 4, 6
- Steroid metabolism: 4, 6
- Nucleotide salvage pathway: 4, 5
- Benzoate degradation: 4, 5
- Geraniol degradation: 4, 9
- Unassigned: 4, 9
- Others: 4, 5
- Ascorbate and aldarate metabolism: 3, 6
- Cyanoamino acid metabolism: 3, 4
- Aminobenzoate degradation: 3, 12
- Squalene and cholesterol synthesis: 3, 7
- Xylene degradation: 3, 2
- Vitamin A metabolism: 3, 3
- Fatty acid biosynthesis: 3, 1
- Toluene degradation: 2, 2
- Tropane, piperidine and pyridine alkaloid biosynthesis: 2, 1
- Glutathione metabolism: 2, 6
- Atrazine degradation: 2, 2
- Butanoate metabolism: 2, 3
- Nicotine degradation: 2, 2
- Vitamin C metabolism: 2, 1
- Naphthalene degradation: 2, 2
- Taurine and hypotaurine metabolism: 2, 2
- Histone phosphorylation: 2, 4
- Limonene and pinene degradation: 2, 2
- Oxidative phosphorylation: 2, 0
- Isoquinoline alkaloid biosynthesis: 2, 2
- ROS detoxification: 2, 3
- D-Arginine and D-ornithine metabolism: 2, 1
- Ether lipid metabolism: 1, 1
- Stilbene, coumarine and lignin synthesis: 1, 2
- C5-branched dibasic acid metabolism: 1, 2
- Heparan sulfate degradation: 1, 6
- tRNA Charging: 1, 1
- Tetrahydrobiopterin metabolism: 1, 1
- Nitrogen metabolism: 1, 2
- Glycosphingolipid metabolism: 1, 35
- Bile acid synthesis: 1, 2
- Primary amine metabolism: 1, 2
- Chloroalkane and chloroalkene degradation: 1, 1
- O-glycan degradation: 1, 21
- Oxalate metabolism: 1, 1
- Carbon fixation in photosynthetic organisms: 1, 3
- CoA catabolism: 1, 1